AGORA2 Lactobacillus sakei subsp sakei 23K: Inositol phosphate metabolism
Organism: Lactobacillus sakei subsp sakei 23K
3 reactions and 1 gene.
Reactions are grouped by the subsystem they have in other AGORA2 strains.

reaction | equation | compartment | EC | gene rule | PMID
Myo-Inositol 1-Phosphatase | Water + 1D-myo-inositol 1-phosphate(2-) => myo-inositol + hydrogenphosphate | cytoplasm | 3.1.3.25 | 314315.21.peg.1054 | -
Myo-Inositol 3-Phosphatase | Water + 1D-myo-inositol 3-phosphate(2-) => myo-inositol + hydrogenphosphate | cytoplasm | 3.1.3.25 | 314315.21.peg.1054 | -
Myo-Inositol 4-Phosphatase | Water + 1D-myo-inositol 4-phosphate(2-) => myo-inositol + hydrogenphosphate | cytoplasm | 3.1.3.25 | 314315.21.peg.1054 | -